Cysteine and methionine metabolism in Bacteroidales bacterium UBA4676
Subsystem of 1950585.0 (lanl/friendlyNets), a genome-scale metabolic model of Bacteroidales bacterium UBA4676. It holds 10 reactions and 12 genes.
The model file names no subsystems; reactions are grouped by the subsystem or pathway that their identifiers have in BiGG, VMH, KEGG or MetaCyc, so a group may be only a fragment of its pathway.

- Acetyl-CoA + L-Serine => CoA + O-Acetyl-L-serine in the cytosol. acetyl-CoA:L-serine O-acetyltransferase (EC 2.3.1.30), encoded by MDA3822927.1.
- H2S + O-Acetyl-L-serine => Acetate + L-Cysteine in the cytosol. O3-acetyl-L-serine:hydrogen-sulfide 2-amino-2-carboxyethyltransferase (EC 2.5.1.47, 2.5.1.65), encoded by MDA3822926.1.
- H2O + L-Cysteine => NH3 + Pyruvate + H+ + H2S in the cytosol. L-Cysteine hydrogen-sulfide-lyase (deaminating; pyruvate-forming) (EC 4.1.99.1, 4.4.1.1, 4.4.1.28), encoded by MDA3823041.1.
- 2-Oxoglutarate + L-Cysteine <=> Mercaptopyruvate + L-Glutamate in the cytosol. L-Cysteine:2-oxoglutarate aminotransferase (EC 2.6.1.1, 2.6.1.3), encoded by MDA3822696.1 or MDA3823045.1.
- 5-Methylthioadenosine + Phosphate <=> methylthioribose-1-phosphate + Adenine in the cytosol. S-methyl-5'-thioadenosine:phosphate S-methyl-5-thio-alpha-D-ribosyl-transferase (EC 2.4.2.28), encoded by MDA3821958.1.
- S-Adenosyl-homocysteine + H2O <=> Homocysteine + Adenosine in the cytosol. S-Adenosyl-L-homocysteine hydrolase (EC 3.3.1.1), encoded by MDA3823393.1.
- Homocysteine + 5-Methyltetrahydrofolate <=> L-Methionine + Tetrahydrofolate in the cytosol. 5-Methyltetrahydrofolate:L-homocysteine S-methyltransferase (EC 2.1.1.13), encoded by MDA3821575.1 or MDA3823443.1 or MDA3821531.1.
- L-Methionine + H2O + trdox <=> L-Methionine S-oxide + trdrd in the cytosol. L-methionine:oxidized-thioredoxin S-oxidoreductase (EC 1.8.4.13, 1.8.4.14), encoded by MDA3823161.1.
- H2O + ATP + L-Methionine => Phosphate + PPi + S-Adenosyl-L-methionine + H+ in the cytosol. ATP:L-methionine S-adenosyltransferase (EC 2.5.1.6), no gene assigned.
- L-Homoserine + Succinyl-CoA => O-Succinyl-L-homoserine + CoA in the cytosol. Succinyl-CoA:L-homoserine O-succinyltransferase (EC 2.3.1.46), encoded by MDA3824215.1.